Fatty acid metabolism - Aeribacillus pallidus
KEGG pathway apak01212
Organism: Aeribacillus pallidus (Prokaryotes > Bacteria > Bacilli > Aeribacillus)
The steps and any description are KEGG's general ones. This genome's genes are matched to them by orthology.
Only part of this genome's gene assignments is listed here.
Class: Pathway map

[Fatty acid biosynthesis, elongation (module M00083, complete in this genome)]
(1) Acetyl-[acyl-carrier protein] + Malonyl-[acyl-carrier protein] => Acetoacetyl-[acp]. Acetyl-[acyl-carrier protein] + Malonyl-[acyl-carrier protein] <=> Acetoacetyl-[acp] + CO2 + Acyl-carrier protein (R04355, EC 2.3.1.179). Catalysed by 3-oxoacyl-[acyl-carrier-protein] synthase II: AP3564_10105.
(2) Acetoacetyl-[acp] => (3R)-3-Hydroxybutanoyl-[acyl-carrier protein]. (3R)-3-Hydroxybutanoyl-[acyl-carrier protein] + NADP+ <=> Acetoacetyl-[acp] + NADPH + H+ (R04533, EC 1.1.1.100). Catalysed by 3-oxoacyl-[acyl-carrier protein] reductase: AP3564_11850, fabG (AP3564_15880), AP3564_16365, fabG (AP3564_19440).
(3) (3R)-3-Hydroxybutanoyl-[acyl-carrier protein] => But-2-enoyl-[acyl-carrier protein]. (3R)-3-Hydroxybutanoyl-[acyl-carrier protein] <=> But-2-enoyl-[acyl-carrier protein] + H2O (R04428, EC 4.2.1.59). Catalysed by 3-hydroxyacyl-[acyl-carrier-protein] dehydratase: AP3564_03795.
(4) But-2-enoyl-[acyl-carrier protein] => Butyryl-[acp]. Butyryl-[acp] + NAD+ <=> But-2-enoyl-[acyl-carrier protein] + NADH + H+ (R04429, EC 1.3.1.9). Catalysed by enoyl-[acyl-carrier protein] reductase I: AP3564_10240. Alternatively: Butyryl-[acp] + NADP+ <=> But-2-enoyl-[acyl-carrier protein] + NADPH + H+ (R04430, EC 1.3.1.10, 1.3.1.104). Catalysed by enoyl-[acyl-carrier protein] reductase I: AP3564_10240; enoyl-[acyl-carrier protein] reductase III: AP3564_02345.
(5) Butyryl-[acp] + Malonyl-[acyl-carrier protein] => 3-Oxohexanoyl-[acp]. Butyryl-[acp] + Malonyl-[acyl-carrier protein] <=> 3-Oxohexanoyl-[acp] + CO2 + Acyl-carrier protein (R04952, EC 2.3.1.179). Catalysed by 3-oxoacyl-[acyl-carrier-protein] synthase II: AP3564_10105.
(6) 3-Oxohexanoyl-[acp] => (3R)-3-Hydroxyhexanoyl-[acyl-carrier protein]. (3R)-3-Hydroxyhexanoyl-[acyl-carrier protein] + NADP+ <=> 3-Oxohexanoyl-[acp] + NADPH + H+ (R04953, EC 1.1.1.100). Catalysed by 3-oxoacyl-[acyl-carrier protein] reductase: AP3564_11850, fabG, AP3564_16365.
(7) (3R)-3-Hydroxyhexanoyl-[acyl-carrier protein] => trans-Hex-2-enoyl-[acp]. (3R)-3-Hydroxyhexanoyl-[acyl-carrier protein] <=> trans-Hex-2-enoyl-[acp] + H2O (R04954, EC 4.2.1.59). Catalysed by 3-hydroxyacyl-[acyl-carrier-protein] dehydratase: AP3564_03795.
(8) trans-Hex-2-enoyl-[acp] => Hexanoyl-[acp]. Hexanoyl-[acp] + NAD+ <=> trans-Hex-2-enoyl-[acp] + NADH + H+ (R04955, EC 1.3.1.9). Catalysed by enoyl-[acyl-carrier protein] reductase I: AP3564_10240. Alternatively: Hexanoyl-[acp] + NADP+ <=> trans-Hex-2-enoyl-[acp] + NADPH + H+ (R04956, EC 1.3.1.10, 1.3.1.104). Catalysed by enoyl-[acyl-carrier protein] reductase I: AP3564_10240; enoyl-[acyl-carrier protein] reductase III: AP3564_02345.
(9) Hexanoyl-[acp] + Malonyl-[acyl-carrier protein] => 3-Oxooctanoyl-[acp]. Hexanoyl-[acp] + Malonyl-[acyl-carrier protein] <=> 3-Oxooctanoyl-[acp] + CO2 + Acyl-carrier protein (R04957, EC 2.3.1.179). Catalysed by 3-oxoacyl-[acyl-carrier-protein] synthase II: AP3564_10105.
(10) 3-Oxooctanoyl-[acp] => (3R)-3-Hydroxyoctanoyl-[acyl-carrier protein]. (3R)-3-Hydroxyoctanoyl-[acyl-carrier protein] + NADP+ <=> 3-Oxooctanoyl-[acp] + NADPH + H+ (R04536, EC 1.1.1.100). Catalysed by 3-oxoacyl-[acyl-carrier protein] reductase: AP3564_11850, fabG, AP3564_16365.
(11) (3R)-3-Hydroxyoctanoyl-[acyl-carrier protein] => trans-Oct-2-enoyl-[acp]. (3R)-3-Hydroxyoctanoyl-[acyl-carrier protein] <=> trans-Oct-2-enoyl-[acp] + H2O (R04537, EC 4.2.1.59). Catalysed by 3-hydroxyacyl-[acyl-carrier-protein] dehydratase: AP3564_03795.
(12) trans-Oct-2-enoyl-[acp] => Octanoyl-[acp]. Octanoyl-[acp] + NAD+ <=> trans-Oct-2-enoyl-[acp] + NADH + H+ (R04958, EC 1.3.1.9). Catalysed by enoyl-[acyl-carrier protein] reductase I: AP3564_10240. Alternatively: Octanoyl-[acp] + NADP+ <=> trans-Oct-2-enoyl-[acp] + NADPH + H+ (R04959, EC 1.3.1.10, 1.3.1.104). Catalysed by enoyl-[acyl-carrier protein] reductase I: AP3564_10240; enoyl-[acyl-carrier protein] reductase III: AP3564_02345.
(13) Octanoyl-[acp] + Malonyl-[acyl-carrier protein] => 3-Oxodecanoyl-[acp]. Octanoyl-[acp] + Malonyl-[acyl-carrier protein] <=> 3-Oxodecanoyl-[acp] + CO2 + Acyl-carrier protein (R04960, EC 2.3.1.179). Catalysed by 3-oxoacyl-[acyl-carrier-protein] synthase II: AP3564_10105.
(14) 3-Oxodecanoyl-[acp] => (3R)-3-Hydroxydecanoyl-[acyl-carrier protein]. (3R)-3-Hydroxydecanoyl-[acyl-carrier protein] + NADP+ <=> 3-Oxodecanoyl-[acp] + NADPH (R04534, EC 1.1.1.100). Catalysed by 3-oxoacyl-[acyl-carrier protein] reductase: AP3564_11850, fabG, AP3564_16365.
(15) (3R)-3-Hydroxydecanoyl-[acyl-carrier protein] => trans-Dec-2-enoyl-[acp]. (3R)-3-Hydroxydecanoyl-[acyl-carrier protein] <=> trans-Dec-2-enoyl-[acp] + H2O (R04535, EC 4.2.1.59). Catalysed by 3-hydroxyacyl-[acyl-carrier-protein] dehydratase: AP3564_03795.
(16) trans-Dec-2-enoyl-[acp] => Decanoyl-[acp]. Decanoyl-[acp] + NAD+ <=> trans-Dec-2-enoyl-[acp] + NADH + H+ (R04961, EC 1.3.1.9). Catalysed by enoyl-[acyl-carrier protein] reductase I: AP3564_10240. Alternatively: Decanoyl-[acp] + NADP+ <=> trans-Dec-2-enoyl-[acp] + NADPH + H+ (R04962, EC 1.3.1.10, 1.3.1.104). Catalysed by enoyl-[acyl-carrier protein] reductase I: AP3564_10240; enoyl-[acyl-carrier protein] reductase III: AP3564_02345.
(17) Decanoyl-[acp] + Malonyl-[acyl-carrier protein] => 3-Oxododecanoyl-[acp]. Decanoyl-[acp] + Malonyl-[acyl-carrier protein] <=> 3-Oxododecanoyl-[acp] + CO2 + Acyl-carrier protein (R04963, EC 2.3.1.179). Catalysed by 3-oxoacyl-[acyl-carrier-protein] synthase II: AP3564_10105.
(18) 3-Oxododecanoyl-[acp] => (3R)-3-Hydroxydodecanoyl-[acyl-carrier protein]. (3R)-3-Hydroxydodecanoyl-[acyl-carrier protein] + NADP+ <=> 3-Oxododecanoyl-[acp] + NADPH + H+ (R04964, EC 1.1.1.100). Catalysed by 3-oxoacyl-[acyl-carrier protein] reductase: AP3564_11850, fabG, AP3564_16365.
(19) (3R)-3-Hydroxydodecanoyl-[acyl-carrier protein] => trans-Dodec-2-enoyl-[acp]. (3R)-3-Hydroxydodecanoyl-[acyl-carrier protein] <=> trans-Dodec-2-enoyl-[acp] + H2O (R04965, EC 4.2.1.59). Catalysed by 3-hydroxyacyl-[acyl-carrier-protein] dehydratase: AP3564_03795.
(20) trans-Dodec-2-enoyl-[acp] => Dodecanoyl-[acyl-carrier protein]. Dodecanoyl-[acyl-carrier protein] + NAD+ <=> trans-Dodec-2-enoyl-[acp] + NADH + H+ (R04724, EC 1.3.1.9). Catalysed by enoyl-[acyl-carrier protein] reductase I: AP3564_10240. Alternatively: Dodecanoyl-[acyl-carrier protein] + NADP+ <=> trans-Dodec-2-enoyl-[acp] + NADPH + H+ (R04725, EC 1.3.1.10, 1.3.1.104). Catalysed by enoyl-[acyl-carrier protein] reductase I: AP3564_10240; enoyl-[acyl-carrier protein] reductase III: AP3564_02345.
(21) Dodecanoyl-[acyl-carrier protein] + Malonyl-[acyl-carrier protein] => 3-Oxotetradecanoyl-[acp]. Dodecanoyl-[acyl-carrier protein] + Malonyl-[acyl-carrier protein] <=> 3-Oxotetradecanoyl-[acp] + CO2 + Acyl-carrier protein (R04726, EC 2.3.1.179). Catalysed by 3-oxoacyl-[acyl-carrier-protein] synthase II: AP3564_10105.
(22) 3-Oxotetradecanoyl-[acp] => (3R)-3-Hydroxytetradecanoyl-[acyl-carrier protein]. (3R)-3-Hydroxytetradecanoyl-[acyl-carrier protein] + NADP+ <=> 3-Oxotetradecanoyl-[acp] + NADPH + H+ (R04566, EC 1.1.1.100). Catalysed by 3-oxoacyl-[acyl-carrier protein] reductase: AP3564_11850, fabG, AP3564_16365.
(23) (3R)-3-Hydroxytetradecanoyl-[acyl-carrier protein] => trans-Tetradec-2-enoyl-[acp]. (3R)-3-Hydroxytetradecanoyl-[acyl-carrier protein] <=> trans-Tetradec-2-enoyl-[acp] + H2O (R04568, EC 4.2.1.59). Catalysed by 3-hydroxyacyl-[acyl-carrier-protein] dehydratase: AP3564_03795.
(24) trans-Tetradec-2-enoyl-[acp] => Tetradecanoyl-[acp]. Tetradecanoyl-[acp] + NAD+ <=> trans-Tetradec-2-enoyl-[acp] + NADH + H+ (R04966, EC 1.3.1.9). Catalysed by enoyl-[acyl-carrier protein] reductase I: AP3564_10240. Alternatively: Tetradecanoyl-[acp] + NADP+ <=> trans-Tetradec-2-enoyl-[acp] + NADPH + H+ (R04967, EC 1.3.1.10, 1.3.1.104). Catalysed by enoyl-[acyl-carrier protein] reductase I: AP3564_10240; enoyl-[acyl-carrier protein] reductase III: AP3564_02345.
(25) Tetradecanoyl-[acp] + Malonyl-[acyl-carrier protein] => 3-Oxohexadecanoyl-[acp]. Tetradecanoyl-[acp] + Malonyl-[acyl-carrier protein] <=> 3-Oxohexadecanoyl-[acp] + CO2 + Acyl-carrier protein (R04968, EC 2.3.1.179). Catalysed by 3-oxoacyl-[acyl-carrier-protein] synthase II: AP3564_10105.
(26) 3-Oxohexadecanoyl-[acp] => (3R)-3-Hydroxypalmitoyl-[acyl-carrier protein]. (3R)-3-Hydroxypalmitoyl-[acyl-carrier protein] + NADP+ <=> 3-Oxohexadecanoyl-[acp] + NADPH + H+ (R04543, EC 1.1.1.100). Catalysed by 3-oxoacyl-[acyl-carrier protein] reductase: AP3564_11850, fabG, AP3564_16365.
(27) (3R)-3-Hydroxypalmitoyl-[acyl-carrier protein] => trans-Hexadec-2-enoyl-[acp]. (3R)-3-Hydroxypalmitoyl-[acyl-carrier protein] <=> trans-Hexadec-2-enoyl-[acp] + H2O (R04544, EC 4.2.1.59). Catalysed by 3-hydroxyacyl-[acyl-carrier-protein] dehydratase: AP3564_03795.
(28) trans-Hexadec-2-enoyl-[acp] => Hexadecanoyl-[acp]. Hexadecanoyl-[acp] + NAD+ <=> trans-Hexadec-2-enoyl-[acp] + NADH + H+ (R04969, EC 1.3.1.9). Catalysed by enoyl-[acyl-carrier protein] reductase I: AP3564_10240. Alternatively: Hexadecanoyl-[acp] + NADP+ <=> trans-Hexadec-2-enoyl-[acp] + NADPH + H+ (R04970, EC 1.3.1.10, 1.3.1.104). Catalysed by enoyl-[acyl-carrier protein] reductase I: AP3564_10240; enoyl-[acyl-carrier protein] reductase III: AP3564_02345.

[Fatty acid biosynthesis, initiation (module M00082, complete in this genome)]
(1) Acetyl-CoA => Malonyl-CoA. ATP + Acetyl-CoA + HCO3- <=> ADP + Orthophosphate + Malonyl-CoA (R00742, EC 6.4.1.2). Catalysed by acetyl-CoA carboxylase, biotin carboxylase subunit: AP3564_14255, AP3564_15630, AP3564_17865; acetyl-CoA carboxylase carboxyl transferase subunit alpha: AP3564_19390; acetyl-CoA carboxylase carboxyl transferase subunit beta: AP3564_19395; acetyl-CoA carboxylase biotin carboxyl carrier protein: AP3564_14260, AP3564_15635, AP3564_17870.
(2) Malonyl-CoA => Malonyl-[acyl-carrier protein]. Malonyl-CoA + Acyl-carrier protein <=> CoA + Malonyl-[acyl-carrier protein] (R01626, EC 2.3.1.39). Catalysed by [acyl-carrier-protein] S-malonyltransferase: AP3564_16370.
(3) From the substrate of step 1: Acetyl-CoA => Acetyl-[acyl-carrier protein]. Reaction R01624.
(4) Acetyl-[acyl-carrier protein] + Malonyl-[acyl-carrier protein] => Acetoacetyl-[acp]. Reaction R04355 (AP3564_10105), as in step 1 of module M00083.
Alternative to steps 3-4: Acetyl-CoA + Malonyl-[acyl-carrier protein] => Acetoacetyl-[acp]. Acetyl-CoA + Malonyl-[acyl-carrier protein] <=> Acetoacetyl-[acp] + CoA + CO2 (R10707, EC 2.3.1.180). Catalysed by 3-oxoacyl-[acyl-carrier-protein] synthase III: AP3564_00305, AP3564_10100.

[Further reactions]
(S)-3-Hydroxyhexadecanoyl-CoA <=> 3-Oxopalmitoyl-CoA. (S)-3-Hydroxyhexadecanoyl-CoA + NAD+ <=> 3-Oxopalmitoyl-CoA + NADH + H+ (R04737, EC 1.1.1.35). Catalysed by 3-hydroxyacyl-CoA dehydrogenase: AP3564_08895.
3-Oxopalmitoyl-CoA <=> Tetradecanoyl-CoA + Acetyl-CoA. Tetradecanoyl-CoA + Acetyl-CoA <=> CoA + 3-Oxopalmitoyl-CoA (R03991, EC 2.3.1.16). Catalysed by acetyl-CoA acyltransferase: AP3564_08900.
(S)-3-Hydroxytetradecanoyl-CoA <=> 3-Oxotetradecanoyl-CoA. (S)-3-Hydroxytetradecanoyl-CoA + NAD+ <=> 3-Oxotetradecanoyl-CoA + NADH (R04739, EC 1.1.1.35). Catalysed by 3-hydroxyacyl-CoA dehydrogenase: AP3564_08895.
3-Oxotetradecanoyl-CoA <=> Lauroyl-CoA + Acetyl-CoA. Lauroyl-CoA + Acetyl-CoA <=> CoA + 3-Oxotetradecanoyl-CoA (R03858, EC 2.3.1.16). Catalysed by acetyl-CoA acyltransferase: AP3564_08900.
(S)-3-Hydroxydodecanoyl-CoA <=> 3-Oxododecanoyl-CoA. (S)-3-Hydroxydodecanoyl-CoA + NAD+ <=> 3-Oxododecanoyl-CoA + NADH + H+ (R04741, EC 1.1.1.35). Catalysed by 3-hydroxyacyl-CoA dehydrogenase: AP3564_08895.
3-Oxododecanoyl-CoA <=> Decanoyl-CoA + Acetyl-CoA. Decanoyl-CoA + Acetyl-CoA <=> CoA + 3-Oxododecanoyl-CoA (R04742, EC 2.3.1.16). Catalysed by acetyl-CoA acyltransferase: AP3564_08900.
(S)-Hydroxydecanoyl-CoA <=> 3-Oxodecanoyl-CoA. (S)-Hydroxydecanoyl-CoA + NAD+ <=> 3-Oxodecanoyl-CoA + NADH + H+ (R04743, EC 1.1.1.35). Catalysed by 3-hydroxyacyl-CoA dehydrogenase: AP3564_08895.
3-Oxodecanoyl-CoA <=> Octanoyl-CoA + Acetyl-CoA. Octanoyl-CoA + Acetyl-CoA <=> CoA + 3-Oxodecanoyl-CoA (R03778, EC 2.3.1.16). Catalysed by acetyl-CoA acyltransferase: AP3564_08900.
(S)-3-Hydroxyoctanoyl-CoA <=> 3-Oxooctanoyl-CoA. (S)-3-Hydroxyoctanoyl-CoA + NAD+ <=> 3-Oxooctanoyl-CoA + NADH + H+ (R04745, EC 1.1.1.35). Catalysed by 3-hydroxyacyl-CoA dehydrogenase: AP3564_08895.
3-Oxooctanoyl-CoA <=> Hexanoyl-CoA + Acetyl-CoA. Hexanoyl-CoA + Acetyl-CoA <=> CoA + 3-Oxooctanoyl-CoA (R04747, EC 2.3.1.16). Catalysed by acetyl-CoA acyltransferase: AP3564_08900.
(S)-Hydroxyhexanoyl-CoA <=> 3-Oxohexanoyl-CoA. (S)-Hydroxyhexanoyl-CoA + NAD+ <=> 3-Oxohexanoyl-CoA + NADH + H+ (R04748, EC 1.1.1.35). Catalysed by 3-hydroxyacyl-CoA dehydrogenase: AP3564_08895.
3-Oxohexanoyl-CoA <=> Butanoyl-CoA + Acetyl-CoA. Acetyl-CoA + Butanoyl-CoA <=> CoA + 3-Oxohexanoyl-CoA (R01177, EC 2.3.1.16, 2.3.1.9). Catalysed by acetyl-CoA C-acetyltransferase: AP3564_02815, AP3564_08125; acetyl-CoA acyltransferase: AP3564_08900.
(S)-3-Hydroxybutanoyl-CoA <=> Acetoacetyl-CoA. (S)-3-Hydroxybutanoyl-CoA + NAD+ <=> Acetoacetyl-CoA + NADH + H+ (R01975, EC 1.1.1.35). Catalysed by 3-hydroxyacyl-CoA dehydrogenase: AP3564_08895.
Acetoacetyl-CoA <=> Acetyl-CoA. 2 Acetyl-CoA <=> CoA + Acetoacetyl-CoA (R00238, EC 2.3.1.16, 2.3.1.9). Catalysed by acetyl-CoA C-acetyltransferase: AP3564_02815, AP3564_08125; acetyl-CoA acyltransferase: AP3564_08900.
Hexadecanoic acid => Palmitoyl-CoA. ATP + Hexadecanoic acid + CoA <=> AMP + Palmitoyl-CoA + Diphosphate (R01280, EC 6.2.1.3). Catalysed by long-chain-fatty-acid---CoA ligase: AP3564_19175.
Hexadecanoyl-[acp] => 3-Oxostearoyl-[acp]. Hexadecanoyl-[acp] + Malonyl-[acyl-carrier protein] <=> 3-Oxostearoyl-[acp] + Acyl-carrier protein + CO2 (R07762, EC 2.3.1.179). Catalysed by 3-oxoacyl-[acyl-carrier-protein] synthase II: AP3564_10105.
3-Oxostearoyl-[acp] => (3R)-3-Hydroxyoctadecanoyl-[acyl-carrier protein]. 3-Oxostearoyl-[acp] + NADPH + H+ <=> (3R)-3-Hydroxyoctadecanoyl-[acyl-carrier protein] + NADP+ (R07763, EC 1.1.1.100). Catalysed by 3-oxoacyl-[acyl-carrier protein] reductase: AP3564_11850, fabG, AP3564_16365.
(3R)-3-Hydroxyoctadecanoyl-[acyl-carrier protein] => (2E)-Octadecenoyl-[acp]. (3R)-3-Hydroxyoctadecanoyl-[acyl-carrier protein] <=> (2E)-Octadecenoyl-[acp] + H2O (R07764, EC 2.3.1.-, 4.2.1.-). Catalysed by 3-hydroxyacyl-[acyl-carrier-protein] dehydratase: AP3564_03795.
(2E)-Octadecenoyl-[acp] => Octadecanoyl-[acyl-carrier protein]. (2E)-Octadecenoyl-[acp] + NADH + H+ <=> Octadecanoyl-[acyl-carrier protein] + NAD+ (R07765, EC 1.3.1.9). Catalysed by enoyl-[acyl-carrier protein] reductase I: AP3564_10240.

[Modules complete in this genome]
beta-Oxidation, acyl-CoA synthesis (M00086)
Fatty acid biosynthesis, initiation (M00082)
Fatty acid biosynthesis, elongation (M00083)
